Path2Models BMID000000140785: Arginine and proline metabolism
Organism: Methylotenera mobilis (strain JLW8 / ATCC BAA-1282 / DSM 17540)
35 reactions and 39 genes.
The model assigns no subsystems; reactions are grouped by the KEGG pathway of their KEGG reaction, so a group may be only a fragment of its pathway. Arrows are two-way because the pipeline did not curate directions.

1. 2-(Nomega-L-arginino)succinate arginine-lyase (fumarate-forming) (MNXR782_i), EC 4.3.2.1
   L-argininium(1+) + fumarate(2-) <-> (N(omega)-L-arginino)succinate(1-)  (intracellular)
   Genes: Mmol_0170 or MetaCyc_GHCF_171_MONOMER
   KEGG R01086

2. L-Citrulline:L-aspartate ligase (AMP-forming) (MNXR783_i), EC 6.3.4.5
   H(+) + diphosphate(3-) + AMP + (N(omega)-L-arginino)succinate(1-) <-> L-citrulline zwitterion + ATP + L-aspartate(1-)  (intracellular)
   Genes: Mmol_1368 or MetaCyc_GHCF_1410_MONOMER
   KEGG R01954

3. Carbamoyl-phosphate:L-ornithine carbamoyltransferase (MNXR3940_i), EC 2.1.3.3
   H(+) + L-citrulline zwitterion + phosphate <-> L-ornithinium(1+) + carbamoyl phosphate(2-)  (intracellular)
   Genes: MetaCyc_GHCF_1411_MONOMER
   KEGG R01398

4. N2-Acetyl-L-ornithine:L-glutamate N-acetyltransferase (MNXR33559_i), EC 2.3.1.35
   L-ornithinium(1+) + N-acetyl-L-glutamate(2-) <-> N(2)-acetyl-L-ornithine zwitterion + L-glutamate  (intracellular)
   Genes: Mmol_0512 or MetaCyc_GHCF_529_MONOMER
   KEGG R02282

5. N2-Acetyl-L-ornithine:2-oxoglutarate aminotransferase (MNXR30610_i), EC 2.6.1.11
   2-oxoglutarate + N(2)-acetyl-L-ornithine zwitterion <-> 2-acetamido-5-oxopentanoate + L-glutamate  (intracellular)
   Genes: Mmol_1370 or MetaCyc_GHCF_1412_MONOMER
   KEGG R02283

6. N-acetyl-L-glutamate-5-semialdehyde:NADP+ 5-oxidoreductase (phosphrylating) (MNXR571_i), EC 1.2.1.38
   H(+) + N-acetyl-L-gamma-glutamyl phosphate(3-) + NADPH <-> 2-acetamido-5-oxopentanoate + NADP(+) + phosphate  (intracellular)
   Genes: Mmol_0193 or MetaCyc_GHCF_194_MONOMER
   KEGG R03443

7. L-Proline:NADP+ 5-oxidoreductase (MNXR55820_i), EC 1.5.1.2
   2 H(+) + (S)-1-pyrroline-5-carboxylate + NADPH <-> L-proline + NADP(+)  (intracellular)
   Genes: Mmol_0630 or MetaCyc_GHCF_647_MONOMER
   KEGG R01251

8. trans-4-Hydroxy-L-proline:NADP+ 5-oxidoreductase (MNXR3012_i), EC 1.5.1.12, 1.5.1.2
   H(+) + H(+) + NADPH + 1-pyrroline-3-hydroxy-5-carboxylate <-> NADP(+) + trans-4-hydroxy-L-proline zwitterion  (intracellular)
   Genes: Mmol_0630
   KEGG R03293

9. trans-4-Hydroxy-L-proline:NAD+ 5-oxidoreductase (MNXR3011_i), EC 1.5.1.12, 1.5.1.2
   H(+) + H(+) + NADH(2-) + 1-pyrroline-3-hydroxy-5-carboxylate <-> NAD(+) + trans-4-hydroxy-L-proline zwitterion  (intracellular)
   Genes: Mmol_0630
   KEGG R03291

10. trans-4-Hydroxy-L-proline:(acceptor) oxidoreductase (MNXR59472_i), EC 1.5.-.-, 1.5.1.12, 1.5.99.8
   H(+) + FADH2 + 1-pyrroline-3-hydroxy-5-carboxylate <-> trans-4-hydroxy-L-proline zwitterion + FAD  (intracellular)
   Genes: Mmol_0630
   KEGG R03295

11. L-Proline:NAD+ 5-oxidoreductase (MNXR4062_i), EC 1.5.1.2, 1.5.99.8
   H(+) + H(+) + NADH(2-) + (S)-1-pyrroline-5-carboxylate <-> L-proline + NAD(+)  (intracellular)
   Genes: Mmol_0630
   KEGG R01248

12. 4-aminobutanal:NAD+ 1-oxidoreductase (MNXR337_i), EC 1.2.1.-, 1.2.1.19, 1.2.1.3
   H2O + 4-ammoniobutanal + NAD(+) <-> 2 H(+) + NADH(2-) + 4-aminobutanoate  (intracellular)
   Genes: Mmol_0791
   KEGG R02549

13. 4-Aminobutyraldehyde:NAD+ oxidoreductase (MNXR14923_i), EC 1.2.1.3
   H2O + 4-ammoniobutanal + NADP(+) <-> 2 H(+) + 4-aminobutanoate + NADPH  (intracellular)
   Genes: Mmol_0791
   KEGG R01986

14. N4-Acetylaminobutanal:NAD+ oxidoreductase (MNXR3689_i), EC 1.2.1.3
   2 H(+) + NADH(2-) + 4-acetamidobutanoate <-> 4-acetamidobutanal + H2O + NAD(+)  (intracellular)
   Genes: Mmol_0791 or MetaCyc_GHCF_818_MONOMER
   KEGG R05050

15. L-glutamate:NAD+ oxidoreductase (deaminating) (MNXR32818_i), EC 1.4.1.2, 1.4.1.3, 1.4.1.4
   H2O + NAD(+) + L-glutamate <-> H(+) + NADH(2-) + NH4(+) + 2-oxoglutarate  (intracellular)
   Genes: Mmol_1188 or Mmol_2308 or Mmol_2309
   KEGG R00243

16. L-erythro-4-hydroxyglutamate:2-oxoglutarate aminotransferase (MNXR59766_i), EC 2.6.1.1, 2.6.1.23
   2-oxoglutarate + 4-hydroxy-L-glutamate(1-) <-> L-glutamate + D-4-hydroxy-2-oxoglutarate  (intracellular)
   Genes: Mmol_1188
   KEGG R05052

17. D-4-Hydroxy-2-oxoglutarate glyoxylate-lyase (MNXR56317_i), EC 4.1.1.3, 4.1.2.14, 4.1.3.16
   pyruvate + glyoxylate <-> D-4-hydroxy-2-oxoglutarate  (intracellular)
   Genes: Mmol_1726
   KEGG R00471

18. D-Aspartate:2-oxoglutarate aminotransferase (MNXR59767_i), EC 2.6.1.21
   4-hydroxy-L-glutamate(1-) + oxaloacetate <-> D-4-hydroxy-2-oxoglutarate + D-aspartate(1-)  (intracellular)
   Genes: Mmol_1188
   KEGG R05053

19. L-Glutamate:ammonia ligase (ADP-forming) (MNXR32767_i), EC 6.3.1.2
   H(+) + L-glutamine zwitterion + ADP + phosphate <-> NH4(+) + ATP + L-glutamate  (intracellular)
   Genes: Mmol_2138 or MetaCyc_GHCF_2193_MONOMER
   KEGG R00253

20. acetyl-CoA:L-glutamate N-acetyltransferase (MNXR30582_i), EC 2.1.4.1, 2.3.1.1
   H(+) + CoA + N-acetyl-L-glutamate(2-) <-> acetyl-CoA(4-) + L-glutamate  (intracellular)
   Genes: Mmol_0512 or Mmol_1987 or MetaCyc_GHCF_529_MONOMER or MetaCyc_GHCF_2040_MONOMER
   KEGG R00259

21. ATP:L-glutamate 5-phosphotransferase (MNXR32778_i), EC 2.7.2.11
   ATP + L-glutamate <-> L-gamma-glutamyl phosphate(2-) + ADP  (intracellular)
   Genes: Mmol_0524 or MetaCyc_GHCF_1374_MONOMER or MetaCyc_GHCF_541_MONOMER
   KEGG R00239

22. L-glutamate-5-semialdehyde:NADP+ 5-oxidoreductase (phosphorylating) (MNXR2454_i), EC 1.2.1.41
   H(+) + L-gamma-glutamyl phosphate(2-) + NADPH <-> L-glutamic 5-semialdehyde zwitterion + NADP(+) + phosphate  (intracellular)
   Genes: Mmol_0579 or MetaCyc_GHCF_596_MONOMER
   KEGG R03313

23. R03314 (MNXR2453_i)
   H(+) + H2O + (S)-1-pyrroline-5-carboxylate <-> L-glutamic 5-semialdehyde zwitterion  (intracellular)
   KEGG R03314

24. L-Glutamate:NADP+ oxidoreductase (deaminating) (MNXR33333_i), EC 1.4.1.13, 1.4.1.2, 1.4.1.3, 1.4.1.4
   H2O + NADP(+) + L-glutamate <-> H(+) + NH4(+) + 2-oxoglutarate + NADPH  (intracellular)
   Genes: Mmol_1188 or Mmol_2308 or Mmol_2309
   KEGG R00248

25. L-Glutamine amidohydrolase (MNXR32746_i), EC 1.4.1.13, 1.4.7.1, 3.5.1.2, 3.5.1.38, 4.3.3.6, 6.3.5.4, 6.3.5.5
   H2O + L-glutamine zwitterion <-> NH4(+) + L-glutamate  (intracellular)
   Genes: Mmol_2138 or MetaCyc_GHCF_1751_MONOMER or MetaCyc_GHCF_1752_MONOMER or MetaCyc_GHCF_942_MONOMER or MetaCyc_GHCF_2364_MONOMER
   KEGG R00256

26. Carbon-dioxide:ammonia ligase (ADP-forming,carbamate-phosphorylating) (MNXR6370_i), EC 6.3.4.16
   3 H(+) + carbamoyl phosphate(2-) + 2 ADP + phosphate <-> CO(2) + NH4(+) + H2O + 2 ATP  (intracellular)
   Genes: MetaCyc_GHCF_1751_MONOMER or MetaCyc_GHCF_1752_MONOMER
   KEGG R00149

27. L-arginine carboxy-lyase (agmatine-forming) (MNXR778_i), EC 4.1.1.19
   H(+) + L-argininium(1+) <-> CO(2) + agmatinium(2+)  (intracellular)
   Genes: Mmol_1529
   KEGG R00566

28. S-adenosyl-L-methionine carboxy-lyase [(5-deoxy-5-adenosyl)(3-aminopropyl)methylsulfonium-forming] (MNXR484_i), EC 4.1.1.50
   H(+) + S-adenosyl-L-methionine <-> CO(2) + S-adenosylmethioninaminium  (intracellular)
   KEGG R00178

29. S-adenosylmethioninamine:putrescine 3-aminopropyltransferase (MNXR4892_i), EC 2.5.1.16
   H(+) + spermidine(3+) + 5'-S-methyl-5'-thioadenosine <-> putrescine + S-adenosylmethioninaminium  (intracellular)
   Genes: Mmol_1301 or MetaCyc_GHCF_1340_MONOMER
   KEGG R01920

30. S-adenosylmethioninamine:spermidine 3-aminopropyltransferase (MNXR4895_i), EC 2.5.1.16, 2.5.1.22
   H(+) + 5'-S-methyl-5'-thioadenosine + spermine(4+) <-> spermidine(3+) + S-adenosylmethioninaminium  (intracellular)
   Genes: Mmol_1301
   KEGG R02869

31. ATP:carbamate phosphotransferase (MNXR1064_i), EC 2.7.2.2
   2 H(+) + carbamoyl phosphate(2-) + ADP <-> CO(2) + NH4(+) + ATP  (intracellular)
   KEGG R00150

32. R00135 (MNXR59113_i), EC 3.4.11.5
   H2O + a peptide <-> L-proline + a peptide  (intracellular)
   Genes: Mmol_2050
   KEGG R00135

33. L-proline:(acceptor) oxidoreductase (MNXR56693_i), EC 1.5.99.8
   H(+) + AH2 + (S)-1-pyrroline-5-carboxylate <-> L-proline + an oxidized electron acceptor  (intracellular)
   Genes: Mmol_0630
   KEGG R01253

34. N2-Acetyl-L-ornithine amidohydrolase (MNXR437_i), EC 3.5.1.14, 3.5.1.16
   H2O + N(2)-acetyl-L-ornithine zwitterion <-> L-ornithinium(1+) + acetate  (intracellular)
   Genes: Mmol_0512 or MetaCyc_GHCF_354_MONOMER
   KEGG R00669

35. ATP:N-acetyl-L-glutamate 5-phosphotransferase (MNXR382_i), EC 2.7.2.8
   ATP + N-acetyl-L-glutamate(2-) <-> N-acetyl-L-gamma-glutamyl phosphate(3-) + ADP  (intracellular)
   Genes: Mmol_1989 or MetaCyc_GHCF_2042_MONOMER
   KEGG R02649